Urea cycle in Staphylococcus aureus M1170
Subsystem of AGORA2 Staphylococcus aureus M1170, a genome-scale metabolic model of Staphylococcus aureus M1170, version 2.01. It holds 6 reactions and 7 genes.

1. N-acetylglutamate synthase (ACGS), EC 2.3.1.1
   Acetyl-CoA + L-glutamate → N-acetyl-L-glutamate(2-) + Coenzyme A + proton  (cytosol)
   Genes: 1158472.3.1001_19_1.peg or 1158472.3.1001_19_1.peg
   MetaNetX MNXR30582

2. Acetylornithine deacetylase, reversible (ACODAr), EC 3.5.1.14, 3.5.1.16
   N(2)-acetyl-L-ornithine + Water ⇌ Acetate + Ornithine  (cytosol)
   Genes: 1158472.3.1003.peg or 1158472.3.1650_8.peg
   MetaNetX MNXR30607

3. ornithine carbamoyltransferase (OCBT), EC 2.1.3.3
   Carbamoyl phosphate + Ornithine ⇌ L-citrulline + proton + hydrogenphosphate  (cytosol)
   Genes: 1158472.3.1860_21.peg or 1158472.3.747_21.peg
   MetaNetX MNXR51003

4. N-acetyl-g-glutamyl-phosphate reductase (AGPR), EC 1.2.1.38
   2-acetamido-5-oxopentanoate + Nicotinamide adenine dinucleotide phosphate + hydrogenphosphate ⇌ N-acetyl-L-gamma-glutamyl phosphate(3-) + proton + Nicotinamide adenine dinucleotide phosphate - reduced  (cytosol)
   Genes: 1158472.3.1000.peg
   MetaNetX MNXR571

5. Arginase (ARGN), EC 3.5.3.1
   L-arginine + Water → Ornithine + Urea  (cytosol)
   Genes: U5Y_RS05410
   Rhea 20572; KEGG R00551; MetaNetX MNXR95945

6. Spermidine Synthase (SPMS), EC 2.5.1.16
   S-Adenosylmethioninamine + Putrescine → 5-Methylthioadenosine + proton + Spermidine  (cytosol)
   KEGG R01920; MetaNetX MNXR95860